One subsystem of AGORA2 Enterococcus faecalis TX0309A, a genome-scale metabolic model of Enterococcus faecalis TX0309A, version 2.01: 6 reactions and 12 genes.

1. Aminobutyraldehyde Dehydrogenase, EC 1.2.1.-, 1.2.1.19, 1.2.1.3
   4-Aminobutanal + H2O + NAD+ -> 4-Aminobutanoate + 2 H+ + NADH  (cytosol)
   Genes: (WP_002357511.1 or WP_002379222.1) or (HMPREF9506_RS17960 or WP_002381968.1)
   Rhea 19108; KEGG R02549; MetaNetX MNXR95191

2. 4-Aminobutyraldehyde:nad[c]+ oxidoreductase, EC 1.2.1.3
   4-Aminobutanal + H2O + NADP+ <-> 4-Aminobutanoate + 2 H+ + NADPH  (cytosol)
   Genes: WP_002357511.1 or WP_002379222.1
   MetaNetX MNXR14923

3. Aspartate 1-Decarboxylase, EC 4.1.1.11, 4.1.1.15
   L-aspartate + H+ -> beta-alanine + CO2  (cytosol)
   Genes: 749503.3.2093.peg
   Rhea 19500; KEGG R00489; MetaNetX MNXR96077

4. N-(D-1-carboxyethyl)-beta-alanine:NAD+ oxidoreductase(beta-alanine-forming)
   beta-Alanopine + H2O + NAD+ <-> beta-alanine + H+ + NADH + Pyruvate  (cytosol)
   Genes: HMPREF9506_RS16010 or WP_002386810.1 or WP_002355209.1

5. N-Acetyl-beta-alanine amidohydrolase
   H2O + N-Acetyl-beta-alanine <-> Acetate + beta-alanine  (cytosol)
   Genes: WP_025187998.1 or HMPREF9506_RS12900 or HMPREF9506_RS18625 or WP_002386286.1

6. Beta-Aminopropion Aldehyde:NAD+ Oxidoreductase
   beta-Aminopropion aldehyde + H2O + NAD+ -> beta-alanine + 2 H+ + NADH  (cytosol)
   Genes: WP_002357511.1 or WP_002379222.1
   MetaNetX MNXR95891

Subsystem: Beta-alanine metabolism